One subsystem of SRR9274708.asm1 (Gibbons-Lab/2021_microbiome_course_data), a genome-scale metabolic model of an organism or community that the file does not name: 12 reactions and 15 genes.
The model file names no subsystems; reactions are grouped by the subsystem or pathway that their identifiers have in BiGG, VMH, KEGG or MetaCyc, so a group may be only a fragment of its pathway.

- (S)-2-Hydroxyglutarate + Nicotinamide adenine dinucleotide <=> 2-Oxoglutarate + H+ + Nicotinamide adenine dinucleotide - reduced in the cytosol. (S)-alpha-hydroxyglutarate dehydrogenase (EC 1.1.1.272, 1.1.1.399), encoded by k141_4_22.
- ATP + (R)-Glycerate => D-Glycerate 2-phosphate + ADP + H+ in the cytosol. Glycerate kinase (EC 2.7.1.165, 2.7.1.31), encoded by k141_48_90.
- L-Aspartate 4-semialdehyde + H+ + Nicotinamide adenine dinucleotide - reduced => L-Homoserine + Nicotinamide adenine dinucleotide in the cytosol. Homoserine dehydrogenase  NADH   irreversible (EC 1.1.1.3), encoded by k141_34_20.
- 3-Phospho-D-glycerate + Nicotinamide adenine dinucleotide => 3-Phosphohydroxypyruvate + H+ + Nicotinamide adenine dinucleotide - reduced in the cytosol. Phosphoglycerate dehydrogenase (EC 1.1.1.95), encoded by k141_23_2 or k141_39_32 or k141_4_22 or (k141_39_32 and k141_4_22).
- 3-Phosphohydroxypyruvate + L-Glutamate => 2-Oxoglutarate + O-Phospho-L-serine in the cytosol. Phosphoserine transaminase (EC 2.6.1.52), encoded by k141_41_64.
- H2O + O-Phospho-L-serine => Phosphate + L-Serine in the cytosol. Phosphoserine phosphatase (L-serine) (EC 3.1.3.3), encoded by k141_40_40 or k141_9_11 or (k141_59_31 and k141_9_11).
- L-Serine + 5,6,7,8-Tetrahydrofolate <=> Glycine + H2O + 5,10-Methylenetetrahydrofolate in the cytosol. Glycine hydroxymethyltransferase, reversible (EC 2.1.2.1), encoded by k141_58_143.
- 4-Hydroxy-L-threonine <=> Glycolaldehyde + Glycine in the cytosol. 4-hydroxy-L-threonine aldolase, no gene assigned.
- L-Serine => Ammonium + Pyruvate in the cytosol. L-serine deaminase (EC 4.3.1.15, 4.3.1.17, 4.3.1.19), encoded by k141_11_2 or k141_58_158.
- H2O + O-Phospho-L-serine => Phosphate + L-Serine in the periplasm. Phospho-L-serine phosphatase (periplasmic) (EC 3.1.3.3), encoded by k141_5_51.
- D-Serine => Ammonium + Pyruvate in the cytosol. D-serine deaminase (EC 4.3.1.18), encoded by k141_58_158.
- Nicotinamide adenine dinucleotide + L-Threonine => L-2-Amino-3-oxobutanoate + H+ + Nicotinamide adenine dinucleotide - reduced in the cytosol. L-threonine dehydrogenase (EC 1.1.1.103), encoded by k141_17_194 or k141_41_50.

Subsystem: Glycine and Serine Metabolism